742767.3 (emmamglass/ProbioticsAndWomensHealth): Riboflavin metabolism
Organism: Dysgonomonas mossii DSM 22836
10 reactions and 12 genes.
The model file names no subsystems; reactions are grouped by the subsystem or pathway that their identifiers have in BiGG, VMH, KEGG or MetaCyc, so a group may be only a fragment of its pathway.
Identifiers like arn:CGK93_10245 are KEGG genes, often of other species, which seem to stand in for this genome's matching genes.

1. GTP 7,8-8,9-dihydrolase (diphosphate-forming), EC 3.5.4.25
   3 H2O + GTP -> 2,5-Diamino-6-(5'-phosphoribosylamino)-4-pyrimidineone + PPi + Formate + 3 H+  (cytosol)
   Genes: arn:CGK93_10245 or dys:G7050_16330

2. 2,5-Diamino-6-hydroxy-4-(5-phosphoribosylamino)-pyrimidine 2-aminohydrolase, EC 3.5.4.26
   H2O + H+ + 2,5-Diamino-6-(5'-phosphoribosylamino)-4-pyrimidineone -> 5-Amino-6--5-phosphoribosylaminouracil + NH3  (cytosol)
   Genes: dys:G7050_06550

3. 5-Amino-6-(5-Phosphoribitylamino)Uracil:Nadp+ 1'-Oxidoreductase, EC 1.1.1.193
   NADP + 5-Amino-6--5-phosphoribitylaminouracil <-> NADPH + H+ + 5-Amino-6--5-phosphoribosylaminouracil  (cytosol)
   Genes: dys:G7050_06550

4. 5-amino-6-(5-phosphoribitylamino)uracil phosphatase, EC 3.1.3.-, 3.1.3.104
   5-Amino-6--5-phosphoribitylaminouracil + H2O -> Phosphate + 4--1-D-Ribitylamino-5-aminouracil  (cytosol)
   Genes: vig:BKP57_17365 or dys:G7050_02885 or erm:EYR00_04730 or bvu:BVU_3160

5. 5-amino-6-(D-ribitylamino)uracil butanedionetransferase, EC 2.5.1.78
   4--1-D-Ribitylamino-5-aminouracil + 3-4-dihydroxy-2-butanone4-phosphate -> 2 H2O + Phosphate + H+ + 6-7-Dimethyl-8--1-D-ribityllumazine  (cytosol)
   Genes: dys:G7050_12260

6. 6,7-Dimethyl-8-(1-D-ribityl)lumazine:6,7-dimethyl-8-(1-D-ribityl), EC 2.5.1.9
   2 6-7-Dimethyl-8--1-D-ribityllumazine + H+ -> Riboflavin + 4--1-D-Ribitylamino-5-aminouracil  (cytosol)
   Genes: psac:PSM36_3003

7. ATP:riboflavin 5'-phosphotransferase, EC 2.7.1.26
   ATP + Riboflavin <-> ADP + FMN  (cytosol)
   Genes: dys:G7050_08825 or sbr:SY1_23010

8. Fmn Hydrolase, EC 3.1.3.-, 3.1.3.102, 3.1.3.2
   FMN + H2O -> Phosphate + H+ + Riboflavin  (cytosol)
   Genes: bvu:BVU_0533 or dys:G7050_02885 or erm:EYR00_04730

9. ATP:FMN adenylyltransferase, EC 2.7.7.2
   ATP + FMN -> PPi + FAD  (cytosol)
   Genes: dys:G7050_08825 or sbr:SY1_23010

10. 3,4-Dihydroxy-2-butanone 4-phosphate synthase, EC 4.1.99.12
   D-Ribulose5-phosphate -> 3-4-dihydroxy-2-butanone4-phosphate + Formate + H+  (cytosol)
   Genes: dys:G7050_16330